Aminosugar metabolism in Yersinia pseudotuberculosis B 7195
Subsystem of AGORA2 Yersinia pseudotuberculosis B 7195, a genome-scale metabolic model of Yersinia pseudotuberculosis B 7195, version 2.01. It holds 19 reactions and 30 genes.

- N,N-diacetylchitobiose + H2O <=> 2 N-acetyl-D-glucosamine in the cytosol. Hexosaminidase (EC 3.2.1.52), encoded by QZ51_RS01905.
- CDPglucose => CDP-4-dehydro-6-deoxy-D-glucose + H2O in the cytosol. CDPglucose 4,6-hydro-lyase (EC 4.2.1.45), encoded by QZ51_RS00720 or (hutU [WP_002209576.1] or QZ51_RS06320).
- UDP-glucosamine <=> UDP-galactosamine in the cytosol. UDPglucosamine 4-epimerase, encoded by WP_032466164.1 or QZ51_RS11150.
- N-acetyl-D-glucosamine 6-phosphate(2-) <=> N-Acetyl-D-glucosamine 1-phosphate in the cytosol. Phosphoacetylglucosamine Mutase (EC 5.4.2.3), encoded by QZ51_RS00685 or deoB [WP_011191688.1].
- N-Acetyl-D-glucosamine 1-phosphate + H+ + UTP => Diphosphate + UDP-N-acetyl-alpha-D-glucosamine(2-) in the cytosol. UDP-N-Acetylglucosamine Diphosphorylase (EC 2.7.7.23), encoded by 1324587.3.508_5_4.peg.
- UDP-N-acetyl-alpha-D-glucosamine(2-) <=> UDP-N-acetyl-D-mannosamine in the cytosol. UDP-N-acetylglucosamine 2-epimerase (EC 5.1.3.14), encoded by QZ51_RS11870.
- H2O + 2 NAD+ + UDP-N-acetyl-D-mannosamine => 3 H+ + 2 NADH + UDP-N-acetyl-D-mannosaminouronate in the cytosol. UDP-N-acetyl-D-mannosamine oxidoreductase (EC 1.1.1.336), encoded by WP_002211985.1 or QZ51_RS11875.
- H2O + UDP-N-acetyl-alpha-D-glucosamine(2-) <=> N-acetyl-D-mannosamine + H+ + UDP in the cytosol. UDP-N-acetyl-D-glucosamine 2-epimerase (Hydrolysis) (EC 3.2.1.183, 5.1.3.14, 5.1.3.7), encoded by QZ51_RS11870.
- N-acetyl-D-mannosamine + H2O + Phosphoenolpyruvate => N-acetylneuraminate + phosphate in the cytosol. N-acetylneuraminate synthase (EC 2.5.1.56, 4.1.3.19), encoded by WP_038830036.1.
- N-acetylneuraminate => N-acetyl-D-mannosamine + Pyruvate in the cytosol. N-Acetylneuraminate lyase (EC 4.1.3.3), encoded by (EL213_RS06295 [WP_002208518.1] or QZ51_RS13735) or (EL213_RS06295 [WP_002208518.1] or QZ51_RS13735).
- N-acetyl-D-mannosamine + ATP => N-acetyl-D-mannosamine 6-phosphate(2-) + ADP + H+ in the cytosol. N-Acetyl-D-Mannosamine Kinase (EC 2.7.1.60), encoded by EL213_RS06310 [WP_002208516.1] or WP_011192747.1 or QZ51_RS13750.
- N-acetyl-D-mannosamine 6-phosphate(2-) + H2O + Phosphoenolpyruvate => N-Acetylneuraminate 9-phosphate + phosphate in the cytosol. N-Acetylneuraminate 9-Phosphate Pyruvate-Lyase (Pyruvate-Phosphorylating) (EC 2.5.1.57), encoded by WP_038830036.1.
- N-acetyl-D-mannosamine 6-phosphate(2-) <=> N-acetyl-D-glucosamine 6-phosphate(2-) in the cytosol. N-acetylmannosamine 6-phosphate epimerase (EC 5.1.3.9), encoded by QZ51_RS13740 or WP_071819112.1.
- N-acetyl-D-glucosamine 6-phosphate(2-) + H2O => Acetate + D-Glucosamine 6-phosphate in the cytosol. N-Acetylglucosamine-6-Phosphate Deacetylase (EC 3.5.1.25), encoded by QZ51_RS01880 or WP_002210351.1 or WP_002209882.1.
- D-Glucosamine 6-phosphate + H2O => D-Fructose 6-phosphate + Ammonium in the cytosol. Glucosamine-6-Phosphate Deaminase (EC 3.5.99.6), encoded by nagB [WP_002210352.1] or QZ51_RS01885.
- D-Fructose 6-phosphate + L-glutamine => D-Glucosamine 6-phosphate + L-glutamate in the cytosol. Glutamine-Fructose-6-Phosphate Transaminase (EC 2.6.1.16), encoded by 1324587.3.507.peg.
- UDP-N-acetyl-alpha-D-glucosamine(2-) <=> UDP-N-acetyl-D-galactosamine(2-) in the cytosol. UDP-N-Acetylglucosamine 4-Epimerase (EC 5.1.3.7), encoded by QZ51_RS11150 or (QZ51_RS11150 or WP_032466164.1).
- (R)-3-Hydroxytetradecanoyl-[acyl-carrier protein] + UDP-N-acetyl-alpha-D-glucosamine(2-) <=> acyl carrier protein + UDP-3-O-(3-hydroxytetradecanoyl)-N-acetylglucosamine in the cytosol. UDP-N-acetylglucosamine acyltransferase (EC 2.3.1.129), encoded by QZ51_RS05760 or lpxA [WP_002212143.1].
- Phosphoenolpyruvate + UDP-N-acetyl-alpha-D-glucosamine(2-) <=> phosphate + UDP-N-acetyl-3-O-(1-carboxyvinyl)-D-glucosamine in the cytosol. UDP-N-acetylglucosamine 1-carboxyvinyltransferase (EC 2.5.1.7), encoded by murA [WP_002210127.1] or QZ51_RS09505.

Genes: QZ51_RS00685, deoB, WP_038830036.1, EL213_RS06295, QZ51_RS13735, QZ51_RS01880, WP_002210351.1, WP_002209882.1, QZ51_RS01905, QZ51_RS13740, WP_071819112.1, EL213_RS06310, WP_011192747.1, QZ51_RS13750, QZ51_RS00720, hutU, QZ51_RS06320, WP_032466164.1, QZ51_RS11150, nagB, QZ51_RS01885, 1324587.3.507.peg, WP_002211985.1, QZ51_RS11875, QZ51_RS11870, QZ51_RS05760, lpxA, murA, QZ51_RS09505, 1324587.3.508_5_4.peg